One subsystem of Gut microbiome atlas model msp_1101, a genome-scale metabolic model of [Firmicutes] bacterium CAG:631 (metagenomic species pangenome msp_1101): 9 reactions.
The model file names no subsystems; reactions are grouped by the subsystem or pathway that their identifiers have in BiGG, VMH, KEGG or MetaCyc, so a group may be only a fragment of its pathway.

1. beta-D-Glucoside glucohydrolase, EC 3.2.1.21
   H2O + CELB → 2 beta-D-Glucose  (cytosol)

2. alpha-D-Glucoside glucohydrolase, EC 3.2.1.20
   H2O + Maltose → 2 D-Glucose  (cytosol)

3. Amylomaltase (maltotriose), EC 2.4.1.25
   Maltose + Amylotriose ⇌ D-Glucose + Maltotetraose  (cytosol)

4. Amylomaltase (maltotetraose), EC 2.4.1.25
   Maltose + Maltotetraose ⇌ D-Glucose + Maltopentaose  (cytosol)

5. Amylomaltase (maltopentaose), EC 2.4.1.25
   Maltose + Maltopentaose ⇌ D-Glucose + Maltohexaose  (cytosol)

6. 1,4-beta-D-Glucan glucohydrolase, EC 3.2.1.74, 3.2.1.21
   H2O + CELB → 2 D-Glucose  (cytosol)

7. 1,4-alpha-D-Glucan:orthophosphate alpha-D-glucosyltransferase, EC 2.4.1.1
   Phosphate + H+ + Starch ⇌ Glucose-1-phosphate + Amylose  (cytosol)

8. ATP:alpha-D-glucose-1-phosphate adenyltransferase, EC 2.7.7.27
   ATP + Glucose-1-phosphate ⇌ PPi + ADPglucose  (cytosol)

9. D-Glucoside glucohydrolase, EC 3.2.1.21
   H2O + D-Glucoside → D-Glucose + ROH  (cytosol)

Subsystem: Starch and sucrose metabolism